Lysine biosynthesis in Falsiroseomonas stagni
Subsystem of 484882.0 (lanl/friendlyNets), a genome-scale metabolic model of Falsiroseomonas stagni. It holds 13 reactions and 24 genes.
The model file names no subsystems; reactions are grouped by the subsystem or pathway that their identifiers have in BiGG, VMH, KEGG or MetaCyc, so a group may be only a fragment of its pathway.

1. N6-Acetyl-LL-2,6-diaminoheptanedioate amidohydrolase, EC 3.5.1.47
   N-acetyl-LL-2,6-diaminopimelate + H2O <-> Acetate + LL-2,6-Diaminopimelate  (cytosol)
   Genes: SFL12905.1

2. LL-2,6-Diaminoheptanedioate 2-epimerase, EC 5.1.1.7
   LL-2,6-Diaminopimelate <-> meso-2,6-Diaminopimelate  (cytosol)
   Genes: SFL05078.1

3. UDP-N-acetylmuramoyl-L-alanyl-D-glutamate:(L)-meso-2,6-diaminoheptanedioate gamma-ligase (ADP-forming), EC 6.3.2.13
   UDP-N-acetylmuramoyl-L-alanyl-D-glutamate + ATP + meso-2,6-Diaminopimelate -> UDP-N-acetylmuramoyl-L-alanyl-D-gamma-glutamyl-meso-2-6-diaminopimelate + ADP + Phosphate + H+  (cytosol)
   Genes: SFK43079.1

4. UDP-N-acetylmuramoyl-L-alanyl-D-glutamyl-meso-2,6-diaminoheptanedioate:D-alanyl-D-alanine ligase(ADP-forming), EC 6.3.2.10, 6.3.2.15
   ATP + Ala-Ala + UDP-N-acetylmuramoyl-L-alanyl-D-gamma-glutamyl-meso-2-6-diaminopimelate -> ADP + Phosphate + H+ + UDP-N-acetylmuramoyl-L-alanyl-D-glutamyl-6-carboxy-L-lysyl-D-alanyl- D-alanine  (cytosol)
   Genes: SFK43095.1

5. meso-2,6-diaminoheptanedioate carboxy-lyase (L-lysine-forming), EC 4.1.1.20
   H+ + meso-2,6-Diaminopimelate -> CO2 + L-Lysine  (cytosol)
   Genes: SFK95662.1

6. N-Succinyl-LL-2,6-diaminoheptanedioate amidohydrolase, EC 3.5.1.18
   N-Succinyl-L-2,6-diaminopimelate + H2O <-> Succinate + LL-2,6-Diaminopimelate  (cytosol)
   Genes: SFL04626.1 or SFK30654.1 or SFK31651.1 or SFK86989.1 or SFK93119.1 or SFK71717.1 or SFL11112.1 or SFK88224.1 or SFK24022.1

7. L-aspartate-4-semialdehyde hydro-lyase [adding pyruvate and cyclizing; (2S,4S)-4-hydroxy-2,3,4,5-tetrahydrodipicolinate-forming], EC 4.3.3.7
   Pyruvate + L-Aspartate4-semialdehyde <-> (2S,4S)-4-Hydroxy-2,3,4,5-tetrahydrodipicolinate + H2O + H+  (cytosol)
   Genes: SFL11399.1 or SFK37962.1 or SFK29442.1 or SFL03349.1 or SFK96646.1 or SFK74854.1 or SFK86919.1 or SFL15157.1

8. 2,3,4,5-tetrahydrodipicolinate:NADP+ 4-oxidoreductase
   H2O + NADP + tetrahydrodipicolinate <-> NADPH + H+ + (2S,4S)-4-Hydroxy-2,3,4,5-tetrahydrodipicolinate  (cytosol)
   Genes: SFK53913.1

9. 2,3,4,5-tetrahydrodipicolinate:NAD+ 4-oxidoreductase, EC 1.17.1.8
   H2O + NAD + tetrahydrodipicolinate <-> NADH + H+ + (2S,4S)-4-Hydroxy-2,3,4,5-tetrahydrodipicolinate  (cytosol)
   Genes: SFK53913.1

10. rxn03012, EC 3.5.99.-
   L-2-Amino-6-oxopimelate -> H2O + H+ + tetrahydrodipicolinate  (cytosol)

11. Succinyl-CoA:2,3,4,5-tetrahydropyridine-2,6-dicarboxylate N-succinyltransferase, EC 2.3.1.117
   tetrahydrodipicolinate + H2O + Succinyl-CoA -> N-Succinyl-L-2-amino-6-oxopimelate + CoA  (cytosol)
   Genes: SFL04614.1

12. N-Succinyl-L-2,6-diaminoheptanedioate:2-oxoglutarate amino-transferase, EC 2.6.1.17
   L-Glutamate + N-Succinyl-L-2-amino-6-oxopimelate -> 2-Oxoglutarate + N-Succinyl-L-2,6-diaminopimelate  (cytosol)

13. 2,3,4,5-Tetrahydrodipicolinate:NADP+ oxidoreductase, EC 1.3.1.26
   NADP + tetrahydrodipicolinate <-> NADPH + H+ + Dihydrodipicolinate  (cytosol)
   Genes: SFK53913.1